Reactions with no subsystem in Bacillus infantis NRRL B-14911
Subsystem of AGORA 1.03 Bacillus infantis NRRL B-14911, a genome-scale metabolic model of Bacillus infantis NRRL B-14911. It holds 10 reactions and 34 genes.

reaction | equation | compartment | EC | gene rule | PMID
ATPS4: ATP synthase (four protons for one ATP) | ADP [cytosol] + 4 H+ [extracellular space] + phosphate [cytosol] → ATP [cytosol] + H2O [cytosol] + 3 H+ [cytosol] | several | - | g.210869.CDS.4518 and g.210869.CDS.4588 and g.210869.CDS.4856 and g.210869.CDS.4354 and g.210869.CDS.4722 and g.210869.CDS.4228 and g.210869.CDS.4610 and (g.210869.CDS.4543 or g.210869.CDS.3357) and (g.210869.CDS.4679 or g.210869.CDS.4045) | -
CYTBD: cytochrome oxidase bd (ubiquinol-8: 2 protons) | 2 H+ [cytosol] + 0.5 O2 [cytosol] + Ubiquinol-8 [cytosol] → H2O [cytosol] + 2 H+ [extracellular space] + Ubiquinone-8 [cytosol] | several | - | ((g.210869.CDS.1264 or g.210869.CDS.4508) and (g.210869.CDS.4408 or g.210869.CDS.1708)) or unknown genes and g.210869.CDS.3437) or unknown genes and g.210869.CDS.2151 and unknown genes | -
CYTB_B3: menaquinol oxidase (7:2 protons) | 4 H+ [cytosol] + Menaquinol 7 [cytosol] + 0.5 O2 [cytosol] → H2O [cytosol] + 4 H+ [extracellular space] + Menaquinone 7 [cytosol] | several | - | g.210869.CDS.4358 and g.210869.CDS.4880 and g.210869.CDS.4529 and g.210869.CDS.4460 | -
HYD1: hydrogenase (ubiquinone-8: 2 protons) | Hydrogen [cytosol] + 2 H+ [cytosol] + Ubiquinone-8 [cytosol] → 2 H+ [extracellular space] + Ubiquinol-8 [cytosol] | several | - | unknown genes and (g.210869.CDS.1708 or g.210869.CDS.4408) and unknown genes | -
NADH5: NADH dehydrogenase (ubiquinone-8 ) | H+ + NADH + Ubiquinone-8 → NAD+ + Ubiquinol-8 | cytosol | - | g.210869.CDS.4817 or g.210869.CDS.3937 | -
NADH6: NADH dehydrogenase (ubiquinone-8 & 3.5 protons) | 4.5 H+ [cytosol] + NADH [cytosol] + Ubiquinone-8 [cytosol] → 3.5 H+ [extracellular space] + NAD+ [cytosol] + Ubiquinol-8 [cytosol] | several | 1.6.5.3 | g.210869.CDS.3935 and g.210869.CDS.4181 and g.210869.CDS.4735 and g.210869.CDS.3987 and g.210869.CDS.4073 and unknown gene and g.210869.CDS.4840 and unknown genes and g.210869.CDS.4040 and g.210869.CDS.4060 and g.210869.CDS.4395 and g.210869.CDS.4727 and g.210869.CDS.4530 | -
NADH9: NADH dehydrogenase (demethylmenaquinone-8 & 0 protons) | 2-Demethylmenaquinone 8 + H+ + NADH → 2-Demethylmenaquinol 8 + NAD+ | cytosol | - | g.210869.CDS.4817 or g.210869.CDS.3937 | -
CYTBD2: cytochrome oxidase bd (menaquinol-8: 2 protons) | 2 H+ [cytosol] + Menaquinol 8 [cytosol] + 0.5 O2 [cytosol] → H2O [cytosol] + 2 H+ [extracellular space] + Menaquinone 8 [cytosol] | several | - | (g.210869.CDS.1708 or g.210869.CDS.4408) or (g.210869.CDS.4508 or g.210869.CDS.1264) or g.210869.CDS.3437 | -
NADH10: NADH dehydrogenase (menaquinone-8 & 0 protons) | H+ + Menaquinone 8 + NADH → Menaquinol 8 + NAD+ | cytosol | - | g.210869.CDS.3937 or g.210869.CDS.4817 | -
biomass185 | 0.0079397 10-Formyltetrahydrofolate + 0.0079397 2-Demethylmenaquinone 8 + 0.0079397 5-Methyltetrahydrofolate + 0.0079397 acyl carrier protein + 0.0018061 Peptidoglycan polymer (n subunits) + 0.0079397 Adenosylcobalamin + 0.0018061 Anteisoheptadecanoyllipoteichoic acid (n=24), linked, unsubstituted + 0.0018061 Anteisoheptadecanoyllipoteichoic acid (n=24), linked, N-acetyl-D-glucosamine + 0.0018061 Anteisoheptadecanoyllipoteichoic acid (n=24), linked, D-alanine substituted + 0.0018061 Anteisoheptadecanoyllipoteichoic acid (n=24), linked, glucose substituted + 0.26756 L-alanine + 0.0079397 S-Adenosyl-L-methionine + 0.1934 L-argininium(1+) + 0.14833 L-asparagine + 0.14833 L-aspartate(1-) + 41.2914 ATP + 0.0079397 calcium(2+) + 0.0079397 Chloride + 0.0085871 cardiolipin (tetraoctadecanoyl, n-C18:0) + 0.0085871 cardiolipin (14-methyl-hexadecanoyl, anteiso-C17) + 0.0085871 cardiolipin (15-methyl-hexadecanoyl, iso-C17) + 0.0079397 CoA + 0.0079397 Co2+ + 0.026124 CTP + 0.0079397 Cu2+ + 0.056954 L-cysteine + 0.014503 dATP + 0.012371 dCTP + 0.012371 dGTP + DNA replication + 0.014503 dTTP + 0.0079397 FAD + 0.0079397 Fe2+ + 0.0079397 Fe3+ + 0.26101 L-glutamine + 0.26101 L-glutamate(1-) + 0.40933 Glycine + 0.0018061 glycerol teichoic acid (n=45), linked, unsubstituted + 0.0018061 glycerol teichoic acid (n=45), linked, D-ala substituted + 0.0018061 glycerol teichoic acid (n=45), linked, glucose substituted + 0.0079397 Reduced glutathione + 0.042403 GTP + 41.257 H+ + 0.081948 L-histidine + 0.0018061 Isoheptadecanoyllipoteichoic acid (n=24), linked, unsubstituted + 0.0018061 Isoheptadecanoyllipoteichoic acid (n=24), linked, N-acetyl-D-glucosamine + 0.0018061 Isoheptadecanoyllipoteichoic acid (n=24), linked, D-alanine substituted + 0.0018061 Isoheptadecanoyllipoteichoic acid (n=24), linked, glucose substituted + 0.27043 L-isoleucine + 0.0079397 potassium + 0.34746 L-leucine + 0.3237 L-lysinium(1+) + 0.1135 L-methionine + 0.0079397 magnesium + 0.0079397 Mn2+ + 0.0079397 Menaquinone 8 + 0.0079397 NAD+ + 0.0079397 NADP+ + 0.0085871 phosphatidylethanolamine (dioctadecanoyl, n-C18:0) + 0.0085871 Phosphatidylethanolamine (14-methyl-hexadecanoyl, anteiso-C17) + 0.0085871 Phosphatidylethanolamine (15-methyl-hexadecanoyl, iso-C17) + 0.0085871 Phosphatidylglycerol (dioctadecanoyl, n-C18:0) + 0.0085871 Phosphatidylglycerol (14-methyl-hexadecanoyl, anteiso-C17) + 0.0085871 Phosphatidylglycerol (15-methyl-hexadecanoyl, iso-C17) + 0.17619 L-phenylalanine + 0.0079397 Protoheme + 0.16103 L-proline + Protein biosynthesis + 0.0079397 Putrescine + 0.0079397 Pyridoxal 5-phosphate + 0.0079397 Ubiquinone-8 + 0.0079397 Riboflavin + RNA transcription + 0.21675 L-serine + 0.0079397 Siroheme + 0.0079397 sulfate + 0.0079397 Spermidine + 0.0018061 Stearoyllipoteichoic acid (n=24), linked, unsubstituted + 0.0018061 Stearoyllipoteichoic acid (n=24), linked, N-acetyl-D-glucosamine + 0.0018061 Stearoyllipoteichoic acid (n=24), linked, D-alanine substituted + 0.0018061 Stearoyllipoteichoic acid (n=24), linked, glucose substituted + 0.0018061 minor teichoic acid (acetylgalactosamine glucose phosphate, n=30) + 0.0079397 5,6,7,8-Tetrahydrofolate + 0.0079397 Thiamine diphosphate + 0.18684 L-threonine + 0.054496 L-tryptophan + 0.11104 L-tyrosine + 0.0018061 Undecaprenyl diphosphate + 0.028225 UTP + 0.30772 L-valine + 0.0079397 Zinc → 0.0072242 Peptidoglycan polymer (n-1 subunits) + 41.257 ADP + 0.0079397 apoprotein + Produced biomass + 0.0079397 Cobinamide + 0.0079397 5,6-Dimethylbenzimidazole + 45.354 H2O + 41.2491 phosphate + 0.1849 Diphosphate | cytosol | - | - | -

Genes: g.210869.CDS.4518, g.210869.CDS.4588, g.210869.CDS.4856, g.210869.CDS.4354, g.210869.CDS.4722, g.210869.CDS.4228, g.210869.CDS.4610, g.210869.CDS.4543, g.210869.CDS.3357, g.210869.CDS.4679, g.210869.CDS.4045, g.210869.CDS.1264, g.210869.CDS.4508, g.210869.CDS.4408, g.210869.CDS.1708, g.210869.CDS.3437, g.210869.CDS.2151, g.210869.CDS.4358, g.210869.CDS.4880, g.210869.CDS.4529, g.210869.CDS.4460, g.210869.CDS.3937, g.210869.CDS.4817, g.210869.CDS.3935, g.210869.CDS.4181, g.210869.CDS.4735, g.210869.CDS.3987, g.210869.CDS.4073, g.210869.CDS.4840, g.210869.CDS.4040, g.210869.CDS.4060, g.210869.CDS.4395, g.210869.CDS.4727, g.210869.CDS.4530